Path2Models BMID000000141004: genome-scale metabolic model of Corynebacterium pseudotuberculosis P54B96
Generated automatically from KEGG and MetaCyc with the SuBliMinaL Toolbox for the Path2Models project (PMID 24180668). The file also holds 760 placeholder transport steps without genes, one for each metabolite, which are not listed.

The model has 733 reactions, 1463 metabolites and 441 genes. Metabolites by compartment: intracellular 716, extracellular 714, biomass 33.
The model assigns no subsystems; reactions are grouped by the KEGG pathway of their KEGG reaction, so a group may be only a fragment of its pathway. Arrows are two-way because the pipeline did not curate directions.

Subsystems (reactions, genes):
- Purine metabolism: 71, 61
- Porphyrin and chlorophyll metabolism: 46, 32
- Fatty acid biosynthesis: 44, 5
- Pyrimidine metabolism: 41, 42
- Glycolysis / Gluconeogenesis: 35, 30
- Pyruvate metabolism: 30, 26
- Phenylalanine, tyrosine and tryptophan biosynthesis: 29, 22
- Amino sugar and nucleotide sugar metabolism: 27, 26
- Glycine, serine and threonine metabolism: 25, 26
- Alanine, aspartate and glutamate metabolism: 25, 21
- Arginine and proline metabolism: 24, 19
- Valine, leucine and isoleucine biosynthesis: 24, 10
- Citrate cycle (TCA cycle): 23, 19
- Carbon fixation pathways in prokaryotes: 23, 34
- One carbon pool by folate: 22, 13
- Aminoacyl-tRNA biosynthesis: 22, 25
- Methane metabolism: 21, 26
- Pentose phosphate pathway: 20, 17
- Starch and sucrose metabolism: 20, 18
- Folate biosynthesis: 19, 9
- Nitrogen metabolism: 18, 11
- Carbon fixation in photosynthetic organisms: 17, 15
- Pantothenate and CoA biosynthesis: 17, 12
- Terpenoid backbone biosynthesis: 17, 12
- Valine, leucine and isoleucine degradation: 16, 11
- Cysteine and methionine metabolism: 16, 15
- Reactions with no subsystem: 15, 20
- Galactose metabolism: 14, 11
- Glyoxylate and dicarboxylate metabolism: 14, 17
- Lysine biosynthesis: 14, 16
- Fructose and mannose metabolism: 13, 12
- Peptidoglycan biosynthesis: 13, 9
- Ubiquinone and other terpenoid-quinone biosynthesis: 12, 10
- Nicotinate and nicotinamide metabolism: 12, 7
- Histidine metabolism: 10, 12
- Glycerophospholipid metabolism: 10, 9
- Fatty acid degradation: 9, 4
- Propanoate metabolism: 9, 13
- Riboflavin metabolism: 9, 5
- Vitamin B6 metabolism: 9, 5
- Butanoate metabolism: 8, 12
- Glutathione metabolism: 7, 7
- Biosynthesis of unsaturated fatty acids: 7, 4
- Fatty acid elongation: 7, 4
- Tyrosine metabolism: 7, 7
- Glycerolipid metabolism: 7, 6
- Biotin metabolism: 7, 7
- Phenylalanine metabolism: 6, 5
- Selenocompound metabolism: 6, 4
- Streptomycin biosynthesis: 6, 7
- Inositol phosphate metabolism: 5, 3
- D-Glutamine and D-glutamate metabolism: 5, 5
- C5-Branched dibasic acid metabolism: 5, 5
- Taurine and hypotaurine metabolism: 4, 5
- Sulfur metabolism: 4, 3
- Thiamine metabolism: 4, 4
- Lipoic acid metabolism: 4, 2
- Pentose and glucuronate interconversions: 3, 3
- Cyanoamino acid metabolism: 3, 5
- Glucosinolate biosynthesis: 3, 2
- Ascorbate and aldarate metabolism: 2, 2
- Tryptophan metabolism: 2, 2
- Aminobenzoate degradation: 2, 2
- Novobiocin biosynthesis: 2, 4
- Isoquinoline alkaloid biosynthesis: 2, 3
- Tropane, piperidine and pyridine alkaloid biosynthesis: 2, 3
- beta-Alanine metabolism: 2, 2
- Phosphonate and phosphinate metabolism: 2, 2
- D-Alanine metabolism: 2, 2
- Polyketide sugar unit biosynthesis: 2, 2
- Arachidonic acid metabolism: 2, 1
- Chloroalkane and chloroalkene degradation: 2, 1
- Naphthalene degradation: 2, 1
- Limonene and pinene degradation: 2, 1
- Retinol metabolism: 2, 1
- Lysine degradation: 1, 1
- Benzoate degradation: 1, 1
- Biosynthesis of siderophore group nonribosomal peptides: 1, 1
- Atrazine degradation: 1, 3
- Caprolactam degradation: 1, 1
- Benzoxazinoid biosynthesis: 1, 1
- Butirosin and neomycin biosynthesis: 1, 2
- Biosynthesis of vancomycin group antibiotics: 1, 1
- Tetracycline biosynthesis: 1, 2
- Aflatoxin biosynthesis: 1, 2
- Linoleic acid metabolism: 1, 1
- Zeatin biosynthesis: 1, 1
- Lipopolysaccharide biosynthesis: 1, 1
- N-Glycan biosynthesis: 1, 1
- Biosynthesis of ansamycins: 1, 1
- Geraniol degradation: 1, 1

Biomass reaction BIOMASS_REACTION: glycine + L-tyrosine zwitterion + L-aspartate(1-) + L-lysinium(1+) + L-threonine zwitterion + L-isoleucine zwitterion + L-leucine zwitterion + L-valine zwitterion + L-argininium(1+) + L-asparagine zwitterion + glutamate(1-) + L-glutamine zwitterion + L-proline + L-histidine zwitterion + L-alanine zwitterion + L-serine + L-cysteine zwitterion + L-methionine zwitterion + L-phenylalanine + L-tryptophan zwitterion + AMP + GMP(3-) + CMP + UMP(2-) + dAMP + dGMP(2-) + dCMP(2-) + dTMP + glycogen + ATP => ADP + phosphate + biomass